SRR9275513.asm1 (Gibbons-Lab/2021_microbiome_course_data): Pentose and glucuronate interconversions
Organism: an organism or community that the file does not name
6 reactions and 5 genes.
The model file names no subsystems; reactions are grouped by the subsystem or pathway that their identifiers have in BiGG, VMH, KEGG or MetaCyc, so a group may be only a fragment of its pathway.

reaction | equation | compartment | EC | gene rule | PMID
ABFA: Alpha-N-arabinofuranosidase | Alpha-L-Arabinan (3 subunits) + 2 H2O => 3 L-Arabinose | extracellular space | - | k141_146_3 | -
ABTpp2: D-arabinitol transport in via proton symporter | D-Arabitol [extracellular space] + H+ [extracellular space] => D-Arabitol [cytosol] + H+ [cytosol] | several | - | k141_161_13 | -
ABTDG: D-arabitol dehydrogenase | D-Arabitol + Nicotinamide adenine dinucleotide <=> H+ + Nicotinamide adenine dinucleotide - reduced + D-Xylulose | cytosol | 1.1.1.11 | - | -
ARABR: Arabinose reductase | L-Arabinose + H+ + Nicotinamide adenine dinucleotide phosphate - reduced => L Arabinitol + Nicotinamide adenine dinucleotide phosphate | cytosol | 1.1.1.2, 1.1.1.21 | k141_130_35 or k141_14_74 or k141_88_44 | -
Rbtt2: Ribitol transport in via proton symporter | H+ [extracellular space] + Ribitol [extracellular space] => H+ [cytosol] + Ribitol [cytosol] | several | - | k141_161_13 | -
RBTDG: Ribitol dehydrogenase | Nicotinamide adenine dinucleotide + Ribitol <=> H+ + Nicotinamide adenine dinucleotide - reduced + D-Ribulose | cytosol | 1.1.1.56 | - | -